One subsystem of Prokaryote_Universal (emmamglass/reconstructor), a genome-scale metabolic model of an organism or community that the file does not name: 61 reactions.
The model file names no subsystems; reactions are grouped by the subsystem or pathway that their identifiers have in BiGG, VMH, KEGG or MetaCyc, so a group may be only a fragment of its pathway.

1. Cholesterol,NADPH:oxygen oxidoreductase (7alpha-hydroxylating), EC 1.14.13.17
   NADPH + O2 + H+ + Cholesterol => H2O + NADP + 7alpha-Hydroxycholesterol  (cytosol)

2. 7Alpha-Hydroxycholesterol:Nad+ 3-Oxidoreductase, EC 1.1.1.181
   NAD + 7alpha-Hydroxycholesterol <=> NADH + H+ + 7alpha-Hydroxycholest-4-en-3-one  (cytosol)

3. 7Alpha-Hydroxy-5Beta-Cholestan-3-One:Nadp+ Delta4-Oxidoreductase, EC 1.3.1.3
   NADP + 7alpha-Hydroxy-5beta-cholestan-3-one <=> NADPH + H+ + 7alpha-Hydroxycholest-4-en-3-one  (cytosol)

4. 7Alpha-Hydroxycholest-4-En-3-One,Nadph:Oxygen Oxidoreductase(12Alpha-Hydroxylating), EC 1.14.13.-, 1.14.13.95
   NADPH + O2 + H+ + 7alpha-Hydroxycholest-4-en-3-one => H2O + NADP + 7alpha,12alpha-Dihydroxycholest-4-en-3-one  (cytosol)

5. 7Alpha,12Alpha-Dihydroxy-5Beta-Cholestan-3-One:Nadp+ Delta4-Oxidoreductase, EC 1.3.1.3, 1.3.99.6
   NADP + 7alpha,12alpha-Dihydroxy-5beta-cholestan-3-one <=> NADPH + H+ + 7alpha,12alpha-Dihydroxycholest-4-en-3-one  (cytosol)

6. 3beta-hydroxy-delta5-C27-steroid oxidoreductase, EC 1.1.1.181
   NAD + 7alpha-Hydroxycholesterol <=> NADH + H+ + 7alpha-Hydroxycholest-4-en-3-one  (cytosol)

7. 5Beta-Cholestane-3Alpha,7Alpha-Diol,Nadph:Oxygen Oxidoreductase (26-Hydroxylating), EC 1.14.13.15
   NADPH + O2 + H+ + 5beta-Cholestane-3alpha,7alpha-diol => H2O + NADP + 5beta-Cholestane-3alpha,7alpha,26-triol  (cytosol)

8. R08758, EC 1.14.13.15
   5beta-Cholestane-3alpha,7alpha,26-triol => 2 H+ + 3alpha,7alpha-Dihydroxy-5beta-cholestan-26-al  (cytosol)

9. 3alpha,7alpha-dihydroxy-5beta-cholestanate,NADPH:oxygenoxidoreductase (26-hydroxylating), EC 1.14.13.15
   NADPH + O2 + 3alpha,7alpha-Dihydroxy-5beta-cholestan-26-al => H2O + NADP + 3alpha,7alpha-Dihydroxy-5beta-cholestanate  (cytosol)

10. 3alpha,7alpha-dihydroxy-5beta-cholestanate:CoA ligase (AMP-forming), EC 6.2.1.28, 6.2.1.7
   ATP + CoA + 3alpha,7alpha-Dihydroxy-5beta-cholestanate => PPi + AMP + H+ + (25R)-3alpha,7alpha-Dihydroxy-5beta-cholestanoyl-CoA  (cytosol)

11. 3alpha,7alpha-dihydroxy-5beta-cholestanoyl-CoA 25-epimerase, EC 5.1.99.4
   (25R)-3alpha,7alpha-Dihydroxy-5beta-cholestanoyl-CoA <=> (25S)-3alpha,7alpha-Dihydroxy-5beta-cholestanoyl-CoA  (cytosol)

12. 3Alpha,7Alpha-Dihydroxy-5Beta-Cholestanoyl Coenzyme A Synthetase, EC 6.2.1.28, 6.2.1.7
   ATP + CoA + 3alpha,7alpha-Dihydroxy-5beta-cholestanate => PPi + AMP + H+ + (25R)-3alpha,7alpha-Dihydroxy-5beta-cholestanoyl-CoA  (cytosol)

13. 3alpha,7alpha-dihydroxy-5beta-cholestanate,NADPH:oxygen, EC 1.14.13.15
   NADPH + O2 + 3alpha,7alpha-Dihydroxy-5beta-cholestan-26-al => H2O + NADP + 3alpha,7alpha-Dihydroxy-5beta-cholestanate  (cytosol)

14. 5Beta-Cholestane-3Alpha,7Alpha,12Alpha-Triol,Nadph:Oxygen Oxidoreductase (26-Hydroxylating), EC 1.14.13.15
   NADPH + O2 + H+ + 3alpha,7alpha,12alpha-Trihydroxycoprostane => H2O + NADP + 5beta-Cholestane-3alpha,7alpha,12alpha,26-tetrol  (cytosol)

15. R08759, EC 1.14.13.15
   5beta-Cholestane-3alpha,7alpha,12alpha,26-tetrol => 2 H+ + 3alpha,7alpha,12alpha-Trihydroxy-5beta-cholestan-26-al  (cytosol)

16. 3alpha,7alpha,12alpha-trihydroxy-5beta-cholestanoate,NADPH:oxygenoxidoreductase (26-hydroxylating), EC 1.14.13.15
   NADPH + O2 + 3alpha,7alpha,12alpha-Trihydroxy-5beta-cholestan-26-al => H2O + NADP + 3alpha,7alpha,12alpha-Trihydroxy-5beta-cholestanate  (cytosol)

17. 3alpha,7alpha,12alpha-trihydroxy-5beta-cholestanoate:CoA ligase(AMP-forming), EC 6.2.1.7
   ATP + CoA + 3alpha,7alpha,12alpha-Trihydroxy-5beta-cholestanate => PPi + AMP + H+ + (25R)-3alpha,7alpha,12alpha-Trihydroxy-5beta-cholestan-26-oyl-CoA  (cytosol)

18. 3alpha,7alpha,12alpha-trihydroxy-5beta-cholestan-26-oyl-CoA25-epimerase, EC 5.1.99.4
   (25R)-3alpha,7alpha,12alpha-Trihydroxy-5beta-cholestan-26-oyl-CoA <=> (25S)-3alpha,7alpha,12alpha-Trihydroxy-5beta-cholestan-26-oyl-CoA  (cytosol)

19. 3Alpha,7Alpha,12Alpha-Trihydroxy-5Beta-Cholestanoate-Coa Synthetase, EC 6.2.1.7
   ATP + CoA + 3alpha,7alpha,12alpha-Trihydroxy-5beta-cholestanate => PPi + AMP + H+ + (25R)-3alpha,7alpha,12alpha-Trihydroxy-5beta-cholestan-26-oyl-CoA  (cytosol)

20. 3Alpha,7Alpha,24-Trihydroxy-5Beta-Cholestanoyl-Coa Hydro-Lyase [3Alpha,7Alpha-Dihydroxy-5Beta-Cholest-24-Enoyl-Coa-Forming], EC 4.2.1.107
   H2O + 3alpha,7alpha-Dihydroxy-5beta-cholest-24-enoyl-CoA <=> 3alpha,7alpha,24-Trihydroxy-5beta-cholestanoyl-CoA  (cytosol)

21. 3Alpha,7Alpha,24-Trihydroxy-5Beta-Cholestanoyl-Coa:Nad+ Oxidoreductase, EC 1.1.1.35
   NAD + 3alpha,7alpha,24-Trihydroxy-5beta-cholestanoyl-CoA <=> NADH + H+ + 3alpha,7alpha-Dihydroxy-5beta-24-oxocholestanoyl-CoA  (cytosol)

22. Propanoyl-CoA:acetyl-CoA C-acyltransferase, EC 2.3.1.176
   Propionyl-CoA + Chenodeoxycholoyl-CoA <=> CoA + 3alpha,7alpha-Dihydroxy-5beta-24-oxocholestanoyl-CoA  (cytosol)

23. 3Alpha,7Alpha,12Alpha,24-Tetrahydroxy-5Beta-Cholestanoyl-Coa:Nad+ Oxidoreductase, EC 1.1.1.35
   NAD + 3alpha,7alpha,12alpha,24-Tetrahydroxy-5beta-cholestanoyl-CoA <=> NADH + H+ + 3alpha,7alpha,12alpha-Trihydroxy-5beta-24-oxocholestanoyl-CoA  (cytosol)

24. 3Alpha,7Alpha,12Alpha-Trihydroxy-5Beta-Cholanoyl-Coa:Propanoyl-Coa C-Acyltransferase, EC 2.3.1.176
   Propionyl-CoA + Choloyl-CoA <=> CoA + 3alpha,7alpha,12alpha-Trihydroxy-5beta-24-oxocholestanoyl-CoA  (cytosol)

25. 3alpha,7alpha,12alpha,24-tetrahydroxy-5beta-cholestanoyl-CoA:NAD+ oxidoreductase, EC 1.1.1.35
   NAD + (24R,25R)-3alpha,7alpha,12alpha,24-Tetrahydroxy-5beta-cholestan-26- oyl-CoA <=> NADH + H+ + 3alpha,7alpha,12alpha-Trihydroxy-5beta-24-oxocholestanoyl-CoA  (cytosol)

26. Sterol Carrier Protein-Chi, EC 2.3.1.176
   CoA + 3alpha,7alpha,12alpha-Trihydroxy-5beta-24-oxocholestanoyl-CoA <=> Propionyl-CoA + Choloyl-CoA  (cytosol)

27. Choloyl-CoA:glycine N-choloyltransferase, EC 2.3.1.65
   Glycine + Choloyl-CoA => CoA + H+ + Glycocholate  (cytosol)

28. Glycocholate amidohydrolase, EC 3.5.1.24
   H2O + Glycocholate <=> Glycine + Cholate  (cytosol)

29. Glycochenodeoxycholate amidohydrolase, EC 3.5.1.24
   H2O + Glycochenodeoxycholate <=> Glycine + Chenodiol  (cytosol)

30. 3alpha,7alpha-dihydroxy-5beta-cholanoyl-CoA:glycineN-choloyltransferase, EC 2.3.1.65
   Glycine + Chenodeoxycholoyl-CoA <=> CoA + H+ + Glycochenodeoxycholate  (cytosol)

31. Glycine-Taurine N-Acyltransferase, EC 2.3.1.65
   Glycine + Choloyl-CoA => CoA + H+ + Glycocholate  (cytosol)

32. RXN-9851, EC 2.3.1.65
   Glycine + Chenodeoxycholoyl-CoA => CoA + H+ + Chenodeoxyglycocholate  (cytosol)

33. Glycochenodeoxycholate Amidohydrolase, EC 3.5.1.24
   H2O + Chenodeoxyglycocholate <=> Glycine + Chenodiol  (cytosol)

34. Chenodeoxycholate:CoA ligase (AMP-forming), EC 6.2.1.7
   ATP + CoA + Chenodiol => PPi + AMP + H+ + Chenodeoxycholoyl-CoA  (cytosol)

35. 3alpha,7alpha-dihydroxy-5beta-cholanoyl-CoA:taurineN-choloyltransferase, EC 2.3.1.65
   Taurine + Chenodeoxycholoyl-CoA => CoA + H+ + Taurochenodeoxycholate  (cytosol)

36. chenodeoxycholoyltaurine amidohydrolase, EC 3.5.1.24, 3.5.1.74
   H2O + Taurochenodeoxycholate <=> Taurine + Chenodiol  (cytosol)

37. Taurocholate amidohydrolase, EC 3.5.1.24
   H2O + Taurocholate <=> Taurine + Cholate  (cytosol)

38. Choloyl-CoA:glycine N-choloyltransferase, EC 2.3.1.65
   Taurine + Choloyl-CoA => CoA + H+ + Taurocholate  (cytosol)

39. Choloyl-CoA:glycine N-choloyltransferase, EC 2.3.1.65
   Taurine + Choloyl-CoA => CoA + H+ + Taurocholate  (cytosol)

40. 3alpha,7alpha-dihydroxy-5beta-cholanoyl-CoA:taurine N-choloyltransferase, EC 2.3.1.65
   Taurine + Chenodeoxycholoyl-CoA => CoA + H+ + Taurochenodeoxycholate  (cytosol)

41. Cholate:CoA ligase (AMP-forming), EC 6.2.1.7
   ATP + CoA + Cholate => PPi + AMP + H+ + Choloyl-CoA  (cytosol)

42. choloyl-CoA hydrolase, EC 3.1.2.27
   H2O + Choloyl-CoA => CoA + H+ + Cholate  (cytosol)

43. chenodeoxycholoyl-CoA hydrolase, EC 3.1.2.27
   H2O + Chenodeoxycholoyl-CoA => CoA + H+ + Chenodiol  (cytosol)

44. (24R,25R)-3Alpha,7Alpha,12Alpha,24-Tetrahydroxy-5Beta-Cholestanoyl-Coa Hydro-Lyase, EC 4.2.1.107
   3alpha,7alpha,12alpha,24-Tetrahydroxy-5beta-cholestanoyl-CoA <=> H2O + 3alpha,7alpha,12alpha-Trihydroxy-5beta-cholest-24-enoyl-CoA  (cytosol)

45. (24R,25R)-3alpha,7alpha,12alpha,24-tetrahydroxy-5beta-cholestanoyl-CoA hydro-lyase, EC 4.2.1.107
   (24R,25R)-3alpha,7alpha,12alpha,24-Tetrahydroxy-5beta-cholestan-26- oyl-CoA <=> H2O + 3alpha,7alpha,12alpha-Trihydroxy-5beta-cholest-24-enoyl-CoA  (cytosol)

46. 3Alpha,7Alpha-Dihydroxy-5Beta-Cholestane:Nad+ Oxidoreductase (B-Specific), EC 1.1.1.213, 1.1.1.50
   NAD + 5beta-Cholestane-3alpha,7alpha-diol <=> NADH + H+ + 7alpha-Hydroxy-5beta-cholestan-3-one  (cytosol)

47. 3Alpha,7Alpha-Dihydroxy-5Beta-Cholestane:Nadp+ Oxidoreductase (B-Specific), EC 1.1.1.213, 1.1.1.50
   NADP + 5beta-Cholestane-3alpha,7alpha-diol <=> NADPH + H+ + 7alpha-Hydroxy-5beta-cholestan-3-one  (cytosol)

48. 3Alpha,7Alpha,12Alpha-Trihydroxy-5Beta-Cholestane:Nad+ Oxidoreductase (B-Specific), EC 1.1.1.213, 1.1.1.50
   NAD + 3alpha,7alpha,12alpha-Trihydroxycoprostane <=> NADH + H+ + 7alpha,12alpha-Dihydroxy-5beta-cholestan-3-one  (cytosol)

49. 3Alpha,7Alpha,12Alpha-Trihydroxy-5Beta-Cholestane:Nadp+ Oxidoreductase (B-Specific), EC 1.1.1.213, 1.1.1.50
   NADP + 3alpha,7alpha,12alpha-Trihydroxycoprostane <=> NADPH + H+ + 7alpha,12alpha-Dihydroxy-5beta-cholestan-3-one  (cytosol)

50. cholesterol,NADPH:oxygen oxidoreductase (24-hydroxylating), EC 1.14.13.98
   NADPH + O2 + H+ + Cholesterol => H2O + NADP + Cerebrosterol  (cytosol)

51. 24-Hydroxycholesterol,Nadph:Oxygen Oxidoreductase(7Alpha-Hydroxylating), EC 1.14.13.99
   NADPH + O2 + H+ + Cerebrosterol => H2O + NADP + (24S)-Cholest-5-ene-3beta,7alpha,24-triol  (cytosol)

52. (24S)-cholest-5-ene-3beta,7alpha,24-triol:NAD+ 3-oxidoreductase, EC 1.1.1.181
   NAD + (24S)-Cholest-5-ene-3beta,7alpha,24-triol <=> NADH + H+ + 7alpha,24-Dihydroxy-4-cholesten-3-one  (cytosol)

53. Cholest-5-Ene-3Beta,25-Diol,Nadph:Oxygen Oxidoreductase(7Alpha-Hydroxylating), EC 1.14.13.100
   NADPH + O2 + H+ + 25-Hydroxycholesterol => H2O + NADP + 7alpha,25-Dihydroxycholesterol  (cytosol)

54. cholest-5-ene-3beta,7alpha,25-triol:NAD+ 3-oxidoreductase, EC 1.1.1.181
   NAD + 7alpha,25-Dihydroxycholesterol <=> NADH + H+ + 7alpha,25-Dihydroxy-4-cholesten-3-one  (cytosol)

55. cholesterol 26-hydroxylase, EC 1.14.13.15
   NADPH + O2 + H+ + Cholesterol => H2O + NADP + 26-Hydroxycholesterol  (cytosol)

56. Cholest-5-Ene-3Beta,27-Diol,Nadph:Oxygen Oxidoreductase (7Alpha-Hydroxylating), EC 1.14.13.100, 1.14.13.17, 1.14.13.60
   NADPH + O2 + H+ + 26-Hydroxycholesterol => H2O + NADP + 7alpha,27-Dihydroxycholesterol  (cytosol)

57. 7alpha,27-dihydroxycholesterol:NAD+ 3-oxidoreductase, EC 1.1.1.181
   NAD + 7alpha,27-Dihydroxycholesterol <=> NADH + H+ + 7alpha,26-Dihydroxy-4-cholesten-3-one  (cytosol)

58. 7alpha,26-dihydroxy-4-cholesten-3-one,NADPH:oxygen oxidoreductase(26-hydroxylating), EC 1.14.13.15
   2 NADPH + 2 O2 + H+ + 7alpha,26-Dihydroxy-4-cholesten-3-one => 3 H2O + 2 NADP + 7alpha-Hydroxy-3-oxo-4-cholestenoate  (cytosol)

59. 3beta,7alpha-dihydroxy-5-cholestenoate:NAD+ 3-oxidoreductase, EC 1.1.1.181
   NAD + 3beta,7alpha-Dihydroxy-5-cholestenoate <=> NADH + H+ + 7alpha-Hydroxy-3-oxo-4-cholestenoate  (cytosol)

60. cholest-5-ene-3beta,26-diol,NADPH:oxygen oxidoreductase(26-hydroxylating), EC 1.14.13.15
   2 NADPH + 2 O2 + H+ + 26-Hydroxycholesterol => 3 H2O + 2 NADP + 3beta-Hydroxy-5-cholestenoate  (cytosol)

61. 3beta-hydroxy-5-cholestenoate,NADPH:oxygen oxidoreductase(7alpha-hydroxylating), EC 1.14.13.100
   NADPH + O2 + H+ + 3beta-Hydroxy-5-cholestenoate => H2O + NADP + 3beta,7alpha-Dihydroxy-5-cholestenoate  (cytosol)

Subsystem: Primary bile acid biosynthesis